Pathway: Flagellar assembly - Achromobacter sp. 77
KEGG pathway acho02040
Organism: Achromobacter sp. 77 (Prokaryotes > Bacteria > Betaproteobacteria > Achromobacter)
The steps and any description are KEGG's general ones. This genome's genes are matched to them by orthology.
Only part of this genome's gene assignments is listed here.
Class: Cellular Processes > Cell motility

[Genes]
- flgA (H4P35_10740): flagellar basal body P-ring formation protein FlgA [K02386]
- flgB (H4P35_10745): flagellar basal-body rod protein FlgB [K02387]
- flgC (H4P35_10750): flagellar basal-body rod protein FlgC [K02388]
- flgD (H4P35_10755): flagellar basal-body rod modification protein FlgD [K02389]
- flgG (H4P35_10770): flagellar basal-body rod protein FlgG [K02392]
- flgJ (H4P35_10785): peptidoglycan hydrolase FlgJ [K02395]
- flgK (H4P35_10790): flagellar hook-associated protein 1 [K02396]
- flgL (H4P35_10795): flagellar hook-associated protein 3 FlgL [K02397]
- flgM (H4P35_10735): negative regulator of flagellin synthesis FlgM [K02398]
- flhA (H4P35_10720): flagellar biosynthesis protein FlhA [K02400]
- flhB (H4P35_10715): flagellar biosynthesis protein FlhB [K02401]
- flhC (H4P35_10655): flagellar transcriptional activator FlhC [K02402]
- flhD (H4P35_10650): flagellar transcriptional activator FlhD [K02403]
- fliD (H4P35_10920): flagellar hook-associated protein 2 [K02407]
- fliE (H4P35_10890): flagellar hook-basal body complex protein FliE [K02408]
- fliF (H4P35_10885): flagellar M-ring protein FliF [K02409]
- fliG (H4P35_10880): flagellar motor switch protein FliG [K02410]
- fliH (H4P35_10875): flagellar assembly protein FliH [K02411]
- fliI (H4P35_10870): flagellar protein export ATPase FliI [K02412; EC 7.4.2.8]
- fliJ (H4P35_10865): flagellar protein FliJ [K02413]
- fliL (H4P35_10855): flagellar protein FliL [K02415]
- fliM (H4P35_10850): flagellar motor switch protein FliM [K02416]
- fliN (H4P35_10845): flagellar motor switch protein FliN [K02417]
- fliO (H4P35_10840): flagellar protein FliO/FliZ [K02418]
- fliP (H4P35_10835): flagellar biosynthesis protein FliP [K02419]
- fliQ (H4P35_10830): flagellar biosynthesis protein FliQ [K02420]
- fliR (H4P35_10825): flagellar biosynthesis protein FliR [K02421]
- fliS (H4P35_10915): flagellar secretion chaperone FliS [K02422]
- H4P35_11620: OmpA family protein [K02557]
- rpoD (H4P35_08785): RNA polymerase primary sigma factor [K03086]
- rpoN (H4P35_00620): RNA polymerase factor sigma-54 [K03092]
